One subsystem of Leptospira_interrogans_serovar_Lai_str._56601_SEED_model (yw595/SEED), a genome-scale metabolic model of Leptospira interrogans serovar Lai str. 56601: 7 reactions and 8 genes.

1. Shikimate:NADP+ 5-oxidoreductase, EC 1.1.1.282
   NADP + Shikimate ⇌ NADPH + H+ + 3-Dehydroshikimate  (cytosol)
   Genes: peg.638

2. Phosphoenolpyruvate:D-erythrose-4-phosphate, EC 4.1.2.15
   H2O + Phosphoenolpyruvate + D-Erythrose4-phosphate → Phosphate + H+ + DAHP  (cytosol)
   Genes: peg.1256 and peg.3956

3. 2-Dehydro-3-deoxy-D-arabino-heptonate 7-phosphate phosphate-lyase, EC 4.2.3.4
   DAHP → Phosphate + H+ + 5-Dehydroquinate  (cytosol)
   Genes: peg.4446

4. 3-Dehydroquinate hydro-lyase, EC 4.2.1.10
   5-Dehydroquinate → H2O + 3-Dehydroshikimate  (cytosol)
   Genes: peg.45

5. ATP:shikimate 3-phosphotransferase, EC 2.7.1.71
   ATP + Shikimate ⇌ ADP + 3-phosphoshikimate  (cytosol)
   Genes: peg.4483

6. Phosphoenolpyruvate:3-phosphoshikimate, EC 2.5.1.19
   Phosphoenolpyruvate + 3-phosphoshikimate ⇌ Phosphate + H+ + 5-O--1-Carboxyvinyl-3-phosphoshikimate  (cytosol)
   Genes: peg.1258

7. 5-O-(1-Carboxyvinyl)-3-phosphoshikimate phosphate-lyase, EC 4.2.3.5
   5-O--1-Carboxyvinyl-3-phosphoshikimate → Phosphate + H+ + Chorismate  (cytosol)
   Genes: peg.157

Subsystem: Common Pathway For Synthesis of Aromatic Compounds (DAHP synthase to chorismate)